reductive TCA cycle I in an organism or community that the file does not name
Subsystem of HB (cumbof/muODE), a genome-scale metabolic model of an organism or community that the file does not name. It holds 16 reactions and 3 genes.

1. (S)-malate hydro-lyase (fumarate-forming) (rxn00799_c0), EC 4.2.1.2
   L-Malate ⇌ H2O + Fumarate  (cytosol)
   Genes: DS996839_1_83
   KEGG R01082; MetaNetX MNXR99705

2. citrate hydroxymutase (rxn00973_c0), EC 4.2.1.3
   Citrate ⇌ Isocitrate  (cytosol)
   Genes: DS996837_1_48
   KEGG R01324; MetaNetX MNXR95384

3. Isocitrate:NADP+ oxidoreductase (decarboxylating) (rxn00198_c0), EC 1.1.1.42
   NADP + Isocitrate → NADPH + 2-Oxoglutarate + CO2  (cytosol)
   Genes: DS996837_1_46
   KEGG R00267; MetaNetX MNXR100781

4. Isocitrate:NADP+ oxidoreductase (decarboxylating) (rxn01387_c0), EC 1.1.1.42
   NADP + Isocitrate ⇌ H+ + NADPH + Oxalosuccinate  (cytosol)
   Genes: DS996837_1_46
   KEGG R01899; MetaNetX MNXR105340

5. oxalosuccinate carboxy-lyase (2-oxoglutarate-forming) (rxn00199_c0), EC 1.1.1.42
   H+ + Oxalosuccinate → 2-Oxoglutarate + CO2  (cytosol)
   Genes: DS996837_1_46
   KEGG R00268; MetaNetX MNXR105305

6. Isocitrate:NADP+ oxidoreductase (rxn15278_c0), EC 1.1.1.42
   NADP + D-threo-Isocitric acid ⇌ H+ + NADPH + Oxalosuccinate  (cytosol)
   Genes: DS996837_1_46

7. Isocitrate:NADP+ oxidoreductase (rxn15279_c0), EC 1.1.1.42
   NADP + D-erythro-Isocitric acid ⇌ H+ + NADPH + Oxalosuccinate  (cytosol)
   Genes: DS996837_1_46

8. isocitrate hydro-lyase (cis-aconitate-forming) (rxn01388_c0), EC 4.2.1.3
   Isocitrate ⇌ H2O + cis-Aconitate  (cytosol)
   Genes: DS996837_1_48
   KEGG R01900; MetaNetX MNXR95387

9. citrate hydro-lyase (cis-aconitate-forming) (rxn00974_c0), EC 4.2.1.3
   Citrate ⇌ H2O + cis-Aconitate  (cytosol)
   Genes: DS996837_1_48
   KEGG R01325; MetaNetX MNXR95386

10. isocitrate hydro-lyase (cis-aconitate-forming) (rxn15280_c0), EC 4.2.1.3
   D-threo-Isocitric acid ⇌ H2O + cis-Aconitate  (cytosol)
   Genes: DS996837_1_48

11. isocitrate hydro-lyase (cis-aconitate-forming) (rxn15281_c0), EC 4.2.1.3
   D-erythro-Isocitric acid ⇌ H2O + cis-Aconitate  (cytosol)
   Genes: DS996837_1_48

12. pyruvate ferredoxin oxidoreductase (rxn05938_c0), EC 1.2.7.1
   H+ + CO2 + Acetyl-CoA + 2 Reducedferredoxin ⇌ Pyruvate + CoA + 2 Oxidizedferredoxin  (cytosol)

13. citrate hydroxymutase (rxn15171_c0), EC 4.2.1.3
   Citrate ⇌ D-threo-Isocitric acid  (cytosol)
   Genes: DS996837_1_48

14. Isocitrate:NADP+ oxidoreductase (decarboxylating) (rxn15022_c0), EC 1.1.1.42
   NADP + D-threo-Isocitric acid → NADPH + 2-Oxoglutarate + CO2  (cytosol)
   Genes: DS996837_1_46

15. citrate hydroxymutase (rxn15172_c0), EC 4.2.1.3
   Citrate ⇌ D-erythro-Isocitric acid  (cytosol)
   Genes: DS996837_1_48

16. Isocitrate:NADP+ oxidoreductase (decarboxylating) (rxn15023_c0), EC 1.1.1.42
   NADP + D-erythro-Isocitric acid → NADPH + 2-Oxoglutarate + CO2  (cytosol)
   Genes: DS996837_1_46

Genes: DS996837_1_46, DS996839_1_83, DS996837_1_48